One subsystem of Path2Models BMID000000141555, a genome-scale metabolic model of Staphylococcus aureus (strain MRSA252): 14 reactions and 15 genes.
The model assigns no subsystems; reactions are grouped by the KEGG pathway of their KEGG reaction, so a group may be only a fragment of its pathway. Arrows are two-way because the pipeline did not curate directions.

- ATP + L-aspartate(1-) ⇌ 4-phosphonato-L-aspartic acid(2-) + ADP in the intracellular. ATP:L-aspartate 4-phosphotransferase (EC 2.7.2.4), encoded by SAR1337 or SAR1405.
- H(+) + 4-phosphonato-L-aspartic acid(2-) + NADPH ⇌ L-aspartate 4-semialdehyde + NADP(+) + phosphate in the intracellular. L-Aspartate-4-semialdehyde:NADP+ oxidoreductase (phosphorylating) (EC 1.2.1.11), encoded by SAR1406.
- H(+) + NADH(2-) + L-aspartate 4-semialdehyde ⇌ L-homoserine zwitterion + NAD(+) in the intracellular. L-Homoserine:NAD+ oxidoreductase (EC 1.1.1.3), encoded by SAR1338.
- H(+) + L-aspartate 4-semialdehyde + NADPH ⇌ L-homoserine zwitterion + NADP(+) in the intracellular. L-homoserine:NADP+ oxidoreductase (EC 1.1.1.3), encoded by SAR1338.
- H(+) + NADPH + (S)-2,3-dihydrodipicolinate ⇌ (S)-2,3,4,5-tetrahydrodipicolinate(2-) + NADP(+) in the intracellular. 2,3,4,5-Tetrahydrodipicolinate:NADP+ oxidoreductase (EC 1.3.1.26), encoded by SAR1408.
- H(+) + LysW-gamma-L-alpha-aminoadipyl 6-phosphate + NADPH ⇌ 2 H(+) + LysW-gamma-L-alpha-aminoadipate 6-semialdehyde + NADP(+) + phosphate in the intracellular. LysW-gamma-L-alpha-aminoadipate 6-semialdehyde:NADP+ 6-oxidoreductase (phosphorylating) (EC 1.2.1.-), encoded by SAR1031.
- H(+) + NADH(2-) + (S)-2,3-dihydrodipicolinate ⇌ (S)-2,3,4,5-tetrahydrodipicolinate(2-) + NAD(+) in the intracellular. 2,3,4,5-Tetrahydrodipicolinate:NAD+ oxidoreductase (EC 1.3.1.26), encoded by SAR1408.
- H2O + acetyl-CoA(4-) + (S)-2,3,4,5-tetrahydrodipicolinate(2-) ⇌ CoA + (S)-2-acetamido-6-oxopimelate(2-) in the intracellular. Acetyl-CoA:L-2,3,4,5-tetrahydrodipicolinate N2-acetyltransferase (EC 2.3.1.89), encoded by SAR1409.
- (S)-2-acetamido-6-oxopimelate(2-) + L-glutamate ⇌ N-acetyl-LL-2,6-diaminopimelate(1-) + 2-oxoglutarate in the intracellular. R04467 (EC 2.6.1.-), encoded by SAR1023.
- pyruvate + L-aspartate 4-semialdehyde ⇌ H(+) + H2O + (4S)-4-hydroxy-2,3,4,5-tetrahydro-(2S)-dipicolinate in the intracellular. L-aspartate-4-semialdehyde hydro-lyase [adding pyruvate and cyclizing; (2S,4S)-4-hydroxy-2,3,4,5-tetrahydrodipicolinate-forming] (EC 4.3.3.-, 4.3.3.7), encoded by SAR1407.
- H(+) + UDP-N-acetylmuramoyl-L-alanyl-D-glutamyl-6-carboxy-L-lysyl-D-alanyl-D-alanine + ADP + phosphate ⇌ UDP-N-acetylmuramoyl-L-alanyl-D-gamma-glutamyl-meso-2,6-diaminoheptanedioate(4-) + ATP + D-alanyl-D-alanine in the intracellular. UDP-N-acetylmuramoyl-L-alanyl-D-glutamyl-meso-2,6-diaminoheptanedioate:D-alanyl-D-alanine ligase(ADP-forming) (EC 6.3.2.10, 6.3.2.15), encoded by SAR2169.
- succinate(2-) + (2S,6S)-2,6-diaminopimelic acid dizwitterion ⇌ N-(3-carboxylatopropionyl)-LL-2,6-diaminopimelate(2-) + H2O in the intracellular. N-Succinyl-LL-2,6-diaminoheptanedioate amidohydrolase (EC 3.5.1.18), encoded by SAR1836 or SAR2109.
- H(+) + meso-2,6-diaminopimelic acid dizwitterion ⇌ CO(2) + L-lysinium(1+) in the intracellular. meso-2,6-diaminoheptanedioate carboxy-lyase (L-lysine-forming) (EC 4.1.1.20), encoded by SAR0126 or SAR1412.
- H2O + but-1-ene-1,2,4-tricarboxylate ⇌ (2R)-homocitrate in the intracellular. 2-Hydroxybutane-1,2,4-tricarboxylate hydro-lyase (EC 4.2.1.114, 4.2.1.36, 4.2.1.79), encoded by SAR1362.

Subsystem: Lysine biosynthesis